Pathway: Cobalamin transport and metabolism - Devosia sp. MC521
KEGG pathway devo04980
Organism: Devosia sp. MC521 (Prokaryotes > Bacteria > Alphaproteobacteria > Devosia)
The steps and any description are KEGG's general ones. This genome's genes are matched to them by orthology.
Class: Organismal Systems > Digestive system

[Interactions and regulation (reference wiring, genes placed by orthology)]
* H4N61_15675 [MMAB] activates Cob(II)alamin by binding.

[Genes]
* H4N61_15675: cob(I)yrinic acid a,c-diamide adenosyltransferase [K00798; EC 2.5.1.17]
* metH (H4N61_07980): methionine synthase [K00548; EC 2.1.1.13]
